ecModel_batch (SysBioChalmers/EnzymeConstrained_humanModels): Fatty acid oxidation (part 4 of 7)
Organism: Homo sapiens
1024 reactions and 59 genes.

485. Production of 3-Hydroxyoctadecanoylcarnitine (reversible) (No2) (C18OHc_REVNo2)
   0.0057438 prot_Q8TCG5 [extracellular] + pmet_C18OHc_REV [cytosol] => L-carnitine [cytosol] + (S)-3-Hydroxyoctadecanoyl Coenzyme A [cytosol]
   Genes: CPT1C

486. Production of 3-Hydroxyoctadecanoylcarnitine (reversible) (No3) (C18OHc_REVNo3)
   0.0057438 prot_Q92523 [extracellular] + pmet_C18OHc_REV [cytosol] => L-carnitine [cytosol] + (S)-3-Hydroxyoctadecanoyl Coenzyme A [cytosol]
   Genes: CPT1B

487. Production of 3-Hydroxyoctadecanoylcarnitine (No2) (C18OHcNo2)
   0.0057438 prot_Q8TCG5 [extracellular] + pmet_C18OHc [cytosol] => CoA [cytosol] + 3-Hydroxyoctadecanoyl Carnitine [cytosol]
   Genes: CPT1C

488. Production of 3-Hydroxyoctadecanoylcarnitine (No3) (C18OHcNo3)
   0.0057438 prot_Q92523 [extracellular] + pmet_C18OHc [cytosol] => CoA [cytosol] + 3-Hydroxyoctadecanoyl Carnitine [cytosol]
   Genes: CPT1B

489. Production of 3-Hydroxyoctadecadienoylcarnitine (reversible) (No2) (C182OHc_REVNo2)
   0.0057438 prot_Q8TCG5 [extracellular] + pmet_C182OHc_REV [cytosol] => L-carnitine [cytosol] + 3-Hydroxyoctadecadienoyl Coenzyme A [cytosol]
   Genes: CPT1C

490. Production of 3-Hydroxyoctadecadienoylcarnitine (reversible) (No3) (C182OHc_REVNo3)
   0.0057438 prot_Q92523 [extracellular] + pmet_C182OHc_REV [cytosol] => L-carnitine [cytosol] + 3-Hydroxyoctadecadienoyl Coenzyme A [cytosol]
   Genes: CPT1B

491. Production of 3-Hydroxyoctadecadienoylcarnitine (No2) (C182OHcNo2)
   0.0057438 prot_Q8TCG5 [extracellular] + pmet_C182OHc [cytosol] => CoA [cytosol] + 3-Hydroxyoctadecadienoylcarnitine [cytosol]
   Genes: CPT1C

492. Production of 3-Hydroxyoctadecadienoylcarnitine (No3) (C182OHcNo3)
   0.0057438 prot_Q92523 [extracellular] + pmet_C182OHc [cytosol] => CoA [cytosol] + 3-Hydroxyoctadecadienoylcarnitine [cytosol]
   Genes: CPT1B

493. Production of 3-Hydroxyhexadecanoylcarnitinec (reversible) (No2) (C16OHc_REVNo2)
   0.0057438 prot_Q8TCG5 [extracellular] + pmet_C16OHc_REV [cytosol] => L-carnitine [cytosol] + 3-Hydroxyhexadecanoyl Coenzyme A [cytosol]
   Genes: CPT1C

494. Production of 3-Hydroxyhexadecanoylcarnitinec (reversible) (No3) (C16OHc_REVNo3)
   0.0057438 prot_Q92523 [extracellular] + pmet_C16OHc_REV [cytosol] => L-carnitine [cytosol] + 3-Hydroxyhexadecanoyl Coenzyme A [cytosol]
   Genes: CPT1B

495. Production of 3-Hydroxyhexadecanoylcarnitinec (No2) (C16OHcNo2)
   0.0057438 prot_Q8TCG5 [extracellular] + pmet_C16OHc [cytosol] => CoA [cytosol] + 3-Hydroxyhexadecanoylcarnitine [cytosol]
   Genes: CPT1C

496. Production of 3-Hydroxyhexadecanoylcarnitinec (No3) (C16OHcNo3)
   0.0057438 prot_Q92523 [extracellular] + pmet_C16OHc [cytosol] => CoA [cytosol] + 3-Hydroxyhexadecanoylcarnitine [cytosol]
   Genes: CPT1B

497. Production of Suberylcarnitine (reversible) (No2) (C8DCc_REVNo2)
   0.0057438 prot_Q8TCG5 [extracellular] + pmet_C8DCc_REV [cytosol] => L-carnitine [cytosol] + Suberyl Coenzyme A [cytosol]
   Genes: CPT1C

498. Production of Suberylcarnitine (reversible) (No3) (C8DCc_REVNo3)
   0.0057438 prot_Q92523 [extracellular] + pmet_C8DCc_REV [cytosol] => L-carnitine [cytosol] + Suberyl Coenzyme A [cytosol]
   Genes: CPT1B

499. Thioesterification of Sebacoylcoa for Release into Cytosol (No1) (SEBCOAPETNo1)
   H2O [peroxisome] + Sebacoyl Coenzyme A [peroxisome] + 1.5964e-07 prot_O14734 [extracellular] => CoA [peroxisome] + H+ [peroxisome] + Sebacicacid [peroxisome]
   Genes: ACOT8

500. Formation of 3-Hydroxy-Sebacoyl Coa (arm) (arm_3OHSEBCOAx)
   H2O + O2 + Sebacoyl Coenzyme A => pmet_3OHSEBCOAx  (peroxisome)
   Genes: (EHHADH and ACOX1) or (ECH1 and ACOX1)

501. Formation of 3-Hydroxy-Sebacoyl Coa (No1) (3OHSEBCOAxNo1)
   1.5288e-07 prot_Q08426 [extracellular] + 1.5288e-07 prot_Q15067 [extracellular] + pmet_3OHSEBCOAx [peroxisome] => H2O2 [peroxisome] + 3-Hydroxy-Sebacoyl Coenzyme A [peroxisome]
   Genes: EHHADH and ACOX1

502. Formation of 3-Hydroxy-Sebacoyl Coa (No2) (3OHSEBCOAxNo2)
   12.8601 prot_Q15067 [extracellular] + 12.8601 prot_Q13011 [extracellular] + pmet_3OHSEBCOAx [peroxisome] => H2O2 [peroxisome] + 3-Hydroxy-Sebacoyl Coenzyme A [peroxisome]
   Genes: ECH1 and ACOX1

503. Beta Oxidation of Long Chain Fatty Acid (arm) (arm_FAOXC16080x)
   4 CoA + 4 H2O + 4 NAD+ + 4 O2 + palmitoyl-CoA => pmet_FAOXC16080x  (peroxisome)
   Genes: (ACAA1 and HSD17B4 and ACOX1) or (ACAA1 and EHHADH and ACOX1)

504. Beta Oxidation of Long Chain Fatty Acid (No1) (FAOXC16080xNo1)
   3.5613e-06 prot_Q15067 [extracellular] + 3.5613e-06 prot_P09110 [extracellular] + 3.5613e-06 prot_P51659 [extracellular] + pmet_FAOXC16080x [peroxisome] => 4 acetyl-CoA [peroxisome] + 4 H+ [peroxisome] + 4 H2O2 [peroxisome] + 4 NADH [peroxisome] + octanoyl-CoA [peroxisome]
   Genes: ACAA1 and HSD17B4 and ACOX1

505. Fatty Acid Beta Oxidation (C8->C6), Peroxisomal (No1) (FAOXC8C6xNo1)
   CoA [peroxisome] + H2O [peroxisome] + NAD+ [peroxisome] + O2 [peroxisome] + octanoyl-CoA [peroxisome] + 1.5288e-07 prot_Q08426 [extracellular] + 1.5288e-07 prot_Q15067 [extracellular] + 1.5288e-07 prot_P09110 [extracellular] + 1.5288e-07 prot_P51659 [extracellular] => acetyl-CoA [peroxisome] + H+ [peroxisome] + H2O2 [peroxisome] + hexanoyl-CoA [peroxisome] + NADH [peroxisome]
   Genes: ACAA1 and EHHADH and HSD17B4 and ACOX1

506. Fatty Acid Beta Oxidation (C6->C4), Peroxisomal (No1) (FAOXC6C4xNo1)
   CoA [peroxisome] + H2O [peroxisome] + hexanoyl-CoA [peroxisome] + NAD+ [peroxisome] + O2 [peroxisome] + 1.5288e-07 prot_Q08426 [extracellular] + 1.5288e-07 prot_Q15067 [extracellular] + 1.5288e-07 prot_P09110 [extracellular] + 1.5288e-07 prot_P51659 [extracellular] => acetyl-CoA [peroxisome] + butyryl-CoA [peroxisome] + H+ [peroxisome] + H2O2 [peroxisome] + NADH [peroxisome]
   Genes: ACAA1 and EHHADH and HSD17B4 and ACOX1

507. Beta Oxidation of Long Chain Fatty Acid (No2) (FAOXC16080xNo2)
   6.1151e-07 prot_Q08426 [extracellular] + 6.1151e-07 prot_Q15067 [extracellular] + 6.1151e-07 prot_P09110 [extracellular] + pmet_FAOXC16080x [peroxisome] => 4 acetyl-CoA [peroxisome] + 4 H+ [peroxisome] + 4 H2O2 [peroxisome] + 4 NADH [peroxisome] + octanoyl-CoA [peroxisome]
   Genes: ACAA1 and EHHADH and ACOX1

508. Fatty Acid Beta Oxidation (C16->C14), Peroxisomal (No1) (FAOXC16C14xNo1)
   CoA [peroxisome] + H2O [peroxisome] + NAD+ [peroxisome] + O2 [peroxisome] + palmitoyl-CoA [peroxisome] + 1.5288e-07 prot_Q08426 [extracellular] + 1.5288e-07 prot_Q15067 [extracellular] + 1.5288e-07 prot_P09110 [extracellular] + 1.5288e-07 prot_P51659 [extracellular] => acetyl-CoA [peroxisome] + H+ [peroxisome] + H2O2 [peroxisome] + myristoyl-CoA [peroxisome] + NADH [peroxisome]
   Genes: ACAA1 and EHHADH and HSD17B4 and ACOX1

509. Fatty Acid Beta Oxidation (C14->C12), Peroxisomal (No1) (FAOXC14C12xNo1)
   CoA [peroxisome] + H2O [peroxisome] + myristoyl-CoA [peroxisome] + NAD+ [peroxisome] + O2 [peroxisome] + 1.5288e-07 prot_Q08426 [extracellular] + 1.5288e-07 prot_Q15067 [extracellular] + 1.5288e-07 prot_P09110 [extracellular] + 1.5288e-07 prot_P51659 [extracellular] => acetyl-CoA [peroxisome] + H+ [peroxisome] + H2O2 [peroxisome] + lauroyl-CoA [peroxisome] + NADH [peroxisome]
   Genes: ACAA1 and EHHADH and HSD17B4 and ACOX1

510. Fatty Acid Beta Oxidation (C12->C10), Peroxisomal (No1) (FAOXC12C10xNo1)
   CoA [peroxisome] + H2O [peroxisome] + lauroyl-CoA [peroxisome] + NAD+ [peroxisome] + O2 [peroxisome] + 1.5288e-07 prot_Q08426 [extracellular] + 1.5288e-07 prot_Q15067 [extracellular] + 1.5288e-07 prot_P09110 [extracellular] + 1.5288e-07 prot_P51659 [extracellular] => acetyl-CoA [peroxisome] + decanoyl-CoA [peroxisome] + H+ [peroxisome] + H2O2 [peroxisome] + NADH [peroxisome]
   Genes: ACAA1 and EHHADH and HSD17B4 and ACOX1

511. Fatty Acid Beta Oxidation (C10->C8), Peroxisomal (No1) (FAOXC10C8xNo1)
   CoA [peroxisome] + decanoyl-CoA [peroxisome] + H2O [peroxisome] + NAD+ [peroxisome] + O2 [peroxisome] + 1.5288e-07 prot_Q08426 [extracellular] + 1.5288e-07 prot_Q15067 [extracellular] + 1.5288e-07 prot_P09110 [extracellular] + 1.5288e-07 prot_P51659 [extracellular] => acetyl-CoA [peroxisome] + H+ [peroxisome] + H2O2 [peroxisome] + NADH [peroxisome] + octanoyl-CoA [peroxisome]
   Genes: ACAA1 and EHHADH and HSD17B4 and ACOX1

512. Carnitine Dimethyl Nonanoyl Transferase, Revsible, Peroxisomal (reversible) (No2) (CSNAT2x_REVNo2)
   7.215e-06 prot_P43155 [extracellular] + pmet_CSNAT2x_REV [peroxisome] => L-carnitine [peroxisome] + 4,8 Dimethylnonanoyl Coenzyme A [peroxisome]
   Genes: CRAT

513. Carnitine Dimethyl Nonanoyl Transferase, Revsible, Peroxisomal (No2) (CSNAT2xNo2)
   7.215e-06 prot_P43155 [extracellular] + pmet_CSNAT2x [peroxisome] => CoA [peroxisome] + 4,8-dimethylnonanoylcarnitine [peroxisome]
   Genes: CRAT

514. Thioesterification of Succinyl Coenzyme A for Release into Cytosol (No1) (SUCCOAPETNo1)
   H2O [peroxisome] + succinyl-CoA [peroxisome] + 1.462e-06 prot_O14734 [extracellular] => CoA [peroxisome] + H+ [peroxisome] + succinate [peroxisome]
   Genes: ACOT8

515. Formation of 3-Hydroxy-Adipoyl Coa (arm) (arm_3HADICOAx)
   H2O + O2 + Adipoyl Coenzyme A => pmet_3HADICOAx  (peroxisome)
   Genes: (EHHADH and ACOX1) or (ECH1 and ACOX1)

516. Formation of 3-Hydroxy-Adipoyl Coa (No1) (3HADICOAxNo1)
   1.5288e-07 prot_Q08426 [extracellular] + 1.5288e-07 prot_Q15067 [extracellular] + pmet_3HADICOAx [peroxisome] => H2O2 [peroxisome] + 3-Hydroxy-Adipoyl Coenzyme A [peroxisome]
   Genes: EHHADH and ACOX1

517. Formation of 3-Hydroxy-Adipoyl Coa (No2) (3HADICOAxNo2)
   12.8601 prot_Q15067 [extracellular] + 12.8601 prot_Q13011 [extracellular] + pmet_3HADICOAx [peroxisome] => H2O2 [peroxisome] + 3-Hydroxy-Adipoyl Coenzyme A [peroxisome]
   Genes: ECH1 and ACOX1

518. Production of Hexadecanedioylcarnitine (reversible) (No2) (C16DCc_REVNo2)
   0.0057438 prot_Q8TCG5 [extracellular] + pmet_C16DCc_REV [cytosol] => L-carnitine [cytosol] + Hexadecanedioyl Coenzyme A [cytosol]
   Genes: CPT1C

519. Production of Hexadecanedioylcarnitine (reversible) (No3) (C16DCc_REVNo3)
   0.0057438 prot_Q92523 [extracellular] + pmet_C16DCc_REV [cytosol] => L-carnitine [cytosol] + Hexadecanedioyl Coenzyme A [cytosol]
   Genes: CPT1B

520. Production of Hexadecanedioylcarnitine (No2) (C16DCcNo2)
   0.0057438 prot_Q8TCG5 [extracellular] + pmet_C16DCc [cytosol] => CoA [cytosol] + Hexadecanedioic Acid Mono-L-Carnitine Ester [cytosol]
   Genes: CPT1C

521. Production of Hexadecanedioylcarnitine (No3) (C16DCcNo3)
   0.0057438 prot_Q92523 [extracellular] + pmet_C16DCc [cytosol] => CoA [cytosol] + Hexadecanedioic Acid Mono-L-Carnitine Ester [cytosol]
   Genes: CPT1B

522. Production of 3-Hydroxy Hexadecadienoyl Carnitine (reversible) (No2) (C162OHc_REVNo2)
   0.0057438 prot_Q8TCG5 [extracellular] + pmet_C162OHc_REV [cytosol] => L-carnitine [cytosol] + 3-Hydroxy Trans7,10-Hexadecadienoyl Coenzyme A [cytosol]
   Genes: CPT1C

523. Production of 3-Hydroxy Hexadecadienoyl Carnitine (reversible) (No3) (C162OHc_REVNo3)
   0.0057438 prot_Q92523 [extracellular] + pmet_C162OHc_REV [cytosol] => L-carnitine [cytosol] + 3-Hydroxy Trans7,10-Hexadecadienoyl Coenzyme A [cytosol]
   Genes: CPT1B

524. Production of 3-Hydroxy Hexadecadienoyl Carnitine (No2) (C162OHcNo2)
   0.0057438 prot_Q8TCG5 [extracellular] + pmet_C162OHc [cytosol] => CoA [cytosol] + 3-Hydroxy Trans7,10-Hexadecadienoyl Carnitine [cytosol]
   Genes: CPT1C

525. Production of 3-Hydroxy Hexadecadienoyl Carnitine (No3) (C162OHcNo3)
   0.0057438 prot_Q92523 [extracellular] + pmet_C162OHc [cytosol] => CoA [cytosol] + 3-Hydroxy Trans7,10-Hexadecadienoyl Carnitine [cytosol]
   Genes: CPT1B

526. Production of 3-Hydroxyhexadecenoylcarnitine (reversible) (No2) (C161OHc_REVNo2)
   0.0057438 prot_Q8TCG5 [extracellular] + pmet_C161OHc_REV [cytosol] => L-carnitine [cytosol] + 3-Hydroxyhexadecenoyl Coenzyme A [cytosol]
   Genes: CPT1C

527. Production of 3-Hydroxyhexadecenoylcarnitine (reversible) (No3) (C161OHc_REVNo3)
   0.0057438 prot_Q92523 [extracellular] + pmet_C161OHc_REV [cytosol] => L-carnitine [cytosol] + 3-Hydroxyhexadecenoyl Coenzyme A [cytosol]
   Genes: CPT1B

528. Production of 3-Hydroxyhexadecenoylcarnitine (No2) (C161OHcNo2)
   0.0057438 prot_Q8TCG5 [extracellular] + pmet_C161OHc [cytosol] => CoA [cytosol] + 3-Hydroxyhexadecenoylcarnitine [cytosol]
   Genes: CPT1C

529. Production of 3-Hydroxyhexadecenoylcarnitine (No3) (C161OHcNo3)
   0.0057438 prot_Q92523 [extracellular] + pmet_C161OHc [cytosol] => CoA [cytosol] + 3-Hydroxyhexadecenoylcarnitine [cytosol]
   Genes: CPT1B

530. Production of 3-Hydroxytetradecanoylcarnitine (reversible) (No2) (C14OHc_REVNo2)
   0.0057438 prot_Q8TCG5 [extracellular] + pmet_C14OHc_REV [cytosol] => L-carnitine [cytosol] + (S)-3-hydroxytetradecanoyl-CoA [cytosol]
   Genes: CPT1C

531. Production of 3-Hydroxytetradecanoylcarnitine (reversible) (No3) (C14OHc_REVNo3)
   0.0057438 prot_Q92523 [extracellular] + pmet_C14OHc_REV [cytosol] => L-carnitine [cytosol] + (S)-3-hydroxytetradecanoyl-CoA [cytosol]
   Genes: CPT1B

532. Production of 3-Hydroxytetradecanoylcarnitine (No2) (C14OHcNo2)
   0.0057438 prot_Q8TCG5 [extracellular] + pmet_C14OHc [cytosol] => CoA [cytosol] + 3-Hydroxy-Tetradecanoyl Carnitine [cytosol]
   Genes: CPT1C

533. Production of 3-Hydroxytetradecanoylcarnitine (No3) (C14OHcNo3)
   0.0057438 prot_Q92523 [extracellular] + pmet_C14OHc [cytosol] => CoA [cytosol] + 3-Hydroxy-Tetradecanoyl Carnitine [cytosol]
   Genes: CPT1B

534. Production of 3-Hydroxytetradeca Dienoyl Carnitine (reversible) (No2) (C142OHc_REVNo2)
   0.0057438 prot_Q8TCG5 [extracellular] + pmet_C142OHc_REV [cytosol] => L-carnitine [cytosol] + 3-Hydroxy Trans5,8Tetradecadienoyl Coenzyme A [cytosol]
   Genes: CPT1C

535. Production of 3-Hydroxytetradeca Dienoyl Carnitine (reversible) (No3) (C142OHc_REVNo3)
   0.0057438 prot_Q92523 [extracellular] + pmet_C142OHc_REV [cytosol] => L-carnitine [cytosol] + 3-Hydroxy Trans5,8Tetradecadienoyl Coenzyme A [cytosol]
   Genes: CPT1B

536. Production of 3-Hydroxytetradeca Dienoyl Carnitine (No2) (C142OHcNo2)
   0.0057438 prot_Q8TCG5 [extracellular] + pmet_C142OHc [cytosol] => CoA [cytosol] + 3-Hydroxy Trans5,8Tetradecadienoyl Carnitine [cytosol]
   Genes: CPT1C

537. Production of 3-Hydroxytetradeca Dienoyl Carnitine (No3) (C142OHcNo3)
   0.0057438 prot_Q92523 [extracellular] + pmet_C142OHc [cytosol] => CoA [cytosol] + 3-Hydroxy Trans5,8Tetradecadienoyl Carnitine [cytosol]
   Genes: CPT1B

538. Production of Tetradecadienoylcarnitine (reversible) (No2) (C142CPT1_REVNo2)
   0.0057438 prot_Q8TCG5 [extracellular] + pmet_C142CPT1_REV [cytosol] => L-carnitine [cytosol] + Tetradecadienoyl Coenzyme A [cytosol]
   Genes: CPT1C

539. Production of Tetradecadienoylcarnitine (reversible) (No3) (C142CPT1_REVNo3)
   0.0057438 prot_Q92523 [extracellular] + pmet_C142CPT1_REV [cytosol] => L-carnitine [cytosol] + Tetradecadienoyl Coenzyme A [cytosol]
   Genes: CPT1B

540. Production of Tetradecadienoylcarnitine (No2) (C142CPT1No2)
   0.0057438 prot_Q8TCG5 [extracellular] + pmet_C142CPT1 [cytosol] => CoA [cytosol] + Tetradecadienoyl Carnitine [cytosol]
   Genes: CPT1C

541. Production of Tetradecadienoylcarnitine (No3) (C142CPT1No3)
   0.0057438 prot_Q92523 [extracellular] + pmet_C142CPT1 [cytosol] => CoA [cytosol] + Tetradecadienoyl Carnitine [cytosol]
   Genes: CPT1B

542. Production of 3-Hydroxytetradecenoyl Carnitine (reversible) (No2) (C141OHc_REVNo2)
   0.0057438 prot_Q8TCG5 [extracellular] + pmet_C141OHc_REV [cytosol] => L-carnitine [cytosol] + 3-Hydroxy Tetradecenoyl-7 Coenzyme A [cytosol]
   Genes: CPT1C

543. Production of 3-Hydroxytetradecenoyl Carnitine (reversible) (No3) (C141OHc_REVNo3)
   0.0057438 prot_Q92523 [extracellular] + pmet_C141OHc_REV [cytosol] => L-carnitine [cytosol] + 3-Hydroxy Tetradecenoyl-7 Coenzyme A [cytosol]
   Genes: CPT1B

544. Production of 3-Hydroxytetradecenoyl Carnitine (No2) (C141OHcNo2)
   0.0057438 prot_Q8TCG5 [extracellular] + pmet_C141OHc [cytosol] => CoA [cytosol] + 3-Hydroxy Tetradecenoyl-7-Carnitine [cytosol]
   Genes: CPT1C

545. Production of 3-Hydroxytetradecenoyl Carnitine (No3) (C141OHcNo3)
   0.0057438 prot_Q92523 [extracellular] + pmet_C141OHc [cytosol] => CoA [cytosol] + 3-Hydroxy Tetradecenoyl-7-Carnitine [cytosol]
   Genes: CPT1B

546. Production of Myristoylcarnitine (reversible) (No2) (C140CPT1_REVNo2)
   0.0057438 prot_Q8TCG5 [extracellular] + pmet_C140CPT1_REV [cytosol] => L-carnitine [cytosol] + myristoyl-CoA [cytosol]
   Genes: CPT1C

547. Production of Myristoylcarnitine (reversible) (No3) (C140CPT1_REVNo3)
   0.0057438 prot_Q92523 [extracellular] + pmet_C140CPT1_REV [cytosol] => L-carnitine [cytosol] + myristoyl-CoA [cytosol]
   Genes: CPT1B

548. Production of Myristoylcarnitine (No2) (C140CPT1No2)
   0.0057438 prot_Q8TCG5 [extracellular] + pmet_C140CPT1 [cytosol] => CoA [cytosol] + tetradecenoylcarnitine(5) [cytosol]
   Genes: CPT1C

549. Production of Myristoylcarnitine (No3) (C140CPT1No3)
   0.0057438 prot_Q92523 [extracellular] + pmet_C140CPT1 [cytosol] => CoA [cytosol] + tetradecenoylcarnitine(5) [cytosol]
   Genes: CPT1B

550. Production of 3-Ohdodecanoylcarnitinec (reversible) (No2) (C12OHc_REVNo2)
   0.0057438 prot_Q8TCG5 [extracellular] + pmet_C12OHc_REV [cytosol] => L-carnitine [cytosol] + (S)-3-hydroxydodecanoyl-CoA [cytosol]
   Genes: CPT1C

551. Production of 3-Ohdodecanoylcarnitinec (reversible) (No3) (C12OHc_REVNo3)
   0.0057438 prot_Q92523 [extracellular] + pmet_C12OHc_REV [cytosol] => L-carnitine [cytosol] + (S)-3-hydroxydodecanoyl-CoA [cytosol]
   Genes: CPT1B

552. Production of 3-Ohdodecanoylcarnitinec (No2) (C12OHcNo2)
   0.0057438 prot_Q8TCG5 [extracellular] + pmet_C12OHc [cytosol] => CoA [cytosol] + 3-Hydroxydodecanoylcarnitine [cytosol]
   Genes: CPT1C

553. Production of 3-Ohdodecanoylcarnitinec (No3) (C12OHcNo3)
   0.0057438 prot_Q92523 [extracellular] + pmet_C12OHc [cytosol] => CoA [cytosol] + 3-Hydroxydodecanoylcarnitine [cytosol]
   Genes: CPT1B

554. Production of Dodecanoylcarnitine (reversible) (No2) (C120CPT1_REVNo2)
   0.0057438 prot_Q8TCG5 [extracellular] + pmet_C120CPT1_REV [cytosol] => lauroyl-CoA [cytosol] + L-carnitine [cytosol]
   Genes: CPT1C

555. Production of Dodecanoylcarnitine (reversible) (No3) (C120CPT1_REVNo3)
   0.0057438 prot_Q92523 [extracellular] + pmet_C120CPT1_REV [cytosol] => lauroyl-CoA [cytosol] + L-carnitine [cytosol]
   Genes: CPT1B

556. Production of Dodecanoylcarnitine (No2) (C120CPT1No2)
   0.0057438 prot_Q8TCG5 [extracellular] + pmet_C120CPT1 [cytosol] => CoA [cytosol] + Lauroyl Carnitine [cytosol]
   Genes: CPT1C

557. Production of Dodecanoylcarnitine (No3) (C120CPT1No3)
   0.0057438 prot_Q92523 [extracellular] + pmet_C120CPT1 [cytosol] => CoA [cytosol] + Lauroyl Carnitine [cytosol]
   Genes: CPT1B

558. Production of 3-Ohdecanoylcarnitinec (reversible) (No2) (C10OHc_REVNo2)
   0.0057438 prot_Q8TCG5 [extracellular] + pmet_C10OHc_REV [cytosol] => L-carnitine [cytosol] + (S)-hydroxydecanoyl-CoA [cytosol]
   Genes: CPT1C

559. Production of 3-Ohdecanoylcarnitinec (reversible) (No3) (C10OHc_REVNo3)
   0.0057438 prot_Q92523 [extracellular] + pmet_C10OHc_REV [cytosol] => L-carnitine [cytosol] + (S)-hydroxydecanoyl-CoA [cytosol]
   Genes: CPT1B

560. Production of 3-Ohdecanoylcarnitinec (No2) (C10OHcNo2)
   0.0057438 prot_Q8TCG5 [extracellular] + pmet_C10OHc [cytosol] => CoA [cytosol] + 3-Hydroxydecanoylcarnitine [cytosol]
   Genes: CPT1C

561. Production of 3-Ohdecanoylcarnitinec (No3) (C10OHcNo3)
   0.0057438 prot_Q92523 [extracellular] + pmet_C10OHc [cytosol] => CoA [cytosol] + 3-Hydroxydecanoylcarnitine [cytosol]
   Genes: CPT1B

562. Production of Sebacoylcarnitine (reversible) (No2) (C10DCc_REVNo2)
   0.0057438 prot_Q8TCG5 [extracellular] + pmet_C10DCc_REV [cytosol] => L-carnitine [cytosol] + Sebacoyl Coenzyme A [cytosol]
   Genes: CPT1C

563. Production of Sebacoylcarnitine (reversible) (No3) (C10DCc_REVNo3)
   0.0057438 prot_Q92523 [extracellular] + pmet_C10DCc_REV [cytosol] => L-carnitine [cytosol] + Sebacoyl Coenzyme A [cytosol]
   Genes: CPT1B

564. Production of Sebacoylcarnitine (No2) (C10DCcNo2)
   0.0057438 prot_Q8TCG5 [extracellular] + pmet_C10DCc [cytosol] => CoA [cytosol] + Sebacoyl Carnitine [cytosol]
   Genes: CPT1C

565. Production of Sebacoylcarnitine (No3) (C10DCcNo3)
   0.0057438 prot_Q92523 [extracellular] + pmet_C10DCc [cytosol] => CoA [cytosol] + Sebacoyl Carnitine [cytosol]
   Genes: CPT1B

566. Production of Decanoylcarnitine (reversible) (No2) (C100CPT1_REVNo2)
   0.0057438 prot_Q8TCG5 [extracellular] + pmet_C100CPT1_REV [cytosol] => decanoyl-CoA [cytosol] + L-carnitine [cytosol]
   Genes: CPT1C

567. Production of Decanoylcarnitine (reversible) (No3) (C100CPT1_REVNo3)
   0.0057438 prot_Q92523 [extracellular] + pmet_C100CPT1_REV [cytosol] => decanoyl-CoA [cytosol] + L-carnitine [cytosol]
   Genes: CPT1B

568. Production of Decanoylcarnitine (No2) (C100CPT1No2)
   0.0057438 prot_Q8TCG5 [extracellular] + pmet_C100CPT1 [cytosol] => CoA [cytosol] + Decanoyl Carnitine [cytosol]
   Genes: CPT1C

569. Production of Decanoylcarnitine (No3) (C100CPT1No3)
   0.0057438 prot_Q92523 [extracellular] + pmet_C100CPT1 [cytosol] => CoA [cytosol] + Decanoyl Carnitine [cytosol]
   Genes: CPT1B

570. Carnitine Fatty-Acyl Transferase (reversible) (No2) (RTOTALCRNCPT1_REVNo2)
   0.0057438 prot_Q8TCG5 [extracellular] + pmet_RTOTALCRNCPT1_REV [cytosol] => L-carnitine [cytosol] + R Total Coenzyme A [cytosol]
   Genes: CPT1C

571. Carnitine Fatty-Acyl Transferase (reversible) (No3) (RTOTALCRNCPT1_REVNo3)
   0.0057438 prot_Q92523 [extracellular] + pmet_RTOTALCRNCPT1_REV [cytosol] => L-carnitine [cytosol] + R Total Coenzyme A [cytosol]
   Genes: CPT1B

572. Carnitine Fatty-Acyl Transferase (No2) (RTOTALCRNCPT1No2)
   0.0057438 prot_Q8TCG5 [extracellular] + pmet_RTOTALCRNCPT1 [cytosol] => CoA [cytosol] + R Total Carnitine [cytosol]
   Genes: CPT1C

573. Carnitine Fatty-Acyl Transferase (No3) (RTOTALCRNCPT1No3)
   0.0057438 prot_Q92523 [extracellular] + pmet_RTOTALCRNCPT1 [cytosol] => CoA [cytosol] + R Total Carnitine [cytosol]
   Genes: CPT1B

574. Carnitine Fatty-Acyl Transferase (reversible) (No2) (RTOTAL3CRNCPT1_REVNo2)
   0.0057438 prot_Q8TCG5 [extracellular] + pmet_RTOTAL3CRNCPT1_REV [cytosol] => L-carnitine [cytosol] + R Total 3 Coenzyme A [cytosol]
   Genes: CPT1C

575. Carnitine Fatty-Acyl Transferase (reversible) (No3) (RTOTAL3CRNCPT1_REVNo3)
   0.0057438 prot_Q92523 [extracellular] + pmet_RTOTAL3CRNCPT1_REV [cytosol] => L-carnitine [cytosol] + R Total 3 Coenzyme A [cytosol]
   Genes: CPT1B

576. Carnitine Fatty-Acyl Transferase (No2) (RTOTAL3CRNCPT1No2)
   0.0057438 prot_Q8TCG5 [extracellular] + pmet_RTOTAL3CRNCPT1 [cytosol] => CoA [cytosol] + R Total 3 Carnitine [cytosol]
   Genes: CPT1C

577. Carnitine Fatty-Acyl Transferase (No3) (RTOTAL3CRNCPT1No3)
   0.0057438 prot_Q92523 [extracellular] + pmet_RTOTAL3CRNCPT1 [cytosol] => CoA [cytosol] + R Total 3 Carnitine [cytosol]
   Genes: CPT1B

578. Carnitine Fatty-Acyl Transferase (reversible) (No2) (RTOTAL2CRNCPT1_REVNo2)
   0.0057438 prot_Q8TCG5 [extracellular] + pmet_RTOTAL2CRNCPT1_REV [cytosol] => L-carnitine [cytosol] + R Total 2 Coenzyme A [cytosol]
   Genes: CPT1C

579. Carnitine Fatty-Acyl Transferase (reversible) (No3) (RTOTAL2CRNCPT1_REVNo3)
   0.0057438 prot_Q92523 [extracellular] + pmet_RTOTAL2CRNCPT1_REV [cytosol] => L-carnitine [cytosol] + R Total 2 Coenzyme A [cytosol]
   Genes: CPT1B

580. Carnitine Fatty-Acyl Transferase (No2) (RTOTAL2CRNCPT1No2)
   0.0057438 prot_Q8TCG5 [extracellular] + pmet_RTOTAL2CRNCPT1 [cytosol] => CoA [cytosol] + R Total 2 Carnitine [cytosol]
   Genes: CPT1C

581. Carnitine Fatty-Acyl Transferase (No3) (RTOTAL2CRNCPT1No3)
   0.0057438 prot_Q92523 [extracellular] + pmet_RTOTAL2CRNCPT1 [cytosol] => CoA [cytosol] + R Total 2 Carnitine [cytosol]
   Genes: CPT1B

582. Carnitine O-Palmitoyltransferase (reversible) (No2) (LNLNCACPT1_REVNo2)
   0.0057438 prot_Q8TCG5 [extracellular] + pmet_LNLNCACPT1_REV [cytosol] => L-carnitine [cytosol] + linolenoyl-CoA [cytosol]
   Genes: CPT1C

583. Carnitine O-Palmitoyltransferase (reversible) (No3) (LNLNCACPT1_REVNo3)
   0.0057438 prot_Q92523 [extracellular] + pmet_LNLNCACPT1_REV [cytosol] => L-carnitine [cytosol] + linolenoyl-CoA [cytosol]
   Genes: CPT1B

584. Carnitine O-Palmitoyltransferase (No2) (LNLNCACPT1No2)
   0.0057438 prot_Q8TCG5 [extracellular] + pmet_LNLNCACPT1 [cytosol] => CoA [cytosol] + Alpha-Linolenyl Carnitine [cytosol]
   Genes: CPT1C

585. Carnitine O-Palmitoyltransferase (No3) (LNLNCACPT1No3)
   0.0057438 prot_Q92523 [extracellular] + pmet_LNLNCACPT1 [cytosol] => CoA [cytosol] + Alpha-Linolenyl Carnitine [cytosol]
   Genes: CPT1B

586. Carnitine O-Palmitoyltransferase (reversible) (No2) (ELAIDCPT1_REVNo2)
   0.0057438 prot_Q8TCG5 [extracellular] + pmet_ELAIDCPT1_REV [cytosol] => (2E)-octadecenoyl-CoA [cytosol] + L-carnitine [cytosol]
   Genes: CPT1C

587. Carnitine O-Palmitoyltransferase (reversible) (No3) (ELAIDCPT1_REVNo3)
   0.0057438 prot_Q92523 [extracellular] + pmet_ELAIDCPT1_REV [cytosol] => (2E)-octadecenoyl-CoA [cytosol] + L-carnitine [cytosol]
   Genes: CPT1B

588. Carnitine O-Palmitoyltransferase (No2) (ELAIDCPT1No2)
   0.0057438 prot_Q8TCG5 [extracellular] + pmet_ELAIDCPT1 [cytosol] => (9E)-octadecenoylcarnitine [cytosol] + CoA [cytosol]
   Genes: CPT1C

589. Carnitine O-Palmitoyltransferase (No3) (ELAIDCPT1No3)
   0.0057438 prot_Q92523 [extracellular] + pmet_ELAIDCPT1 [cytosol] => (9E)-octadecenoylcarnitine [cytosol] + CoA [cytosol]
   Genes: CPT1B

590. Transport of Octadecenoyl Coenzyme A into Mitochondrial Matrix (reversible) (No2) (C181CPT1_REVNo2)
   0.0057438 prot_Q8TCG5 [extracellular] + pmet_C181CPT1_REV [cytosol] => L-carnitine [cytosol] + oleoyl-CoA [cytosol]
   Genes: CPT1C

591. Transport of Octadecenoyl Coenzyme A into Mitochondrial Matrix (reversible) (No3) (C181CPT1_REVNo3)
   0.0057438 prot_Q92523 [extracellular] + pmet_C181CPT1_REV [cytosol] => L-carnitine [cytosol] + oleoyl-CoA [cytosol]
   Genes: CPT1B

592. Transport of Octadecenoyl Coenzyme A into Mitochondrial Matrix (No2) (C181CPT1No2)
   0.0057438 prot_Q8TCG5 [extracellular] + pmet_C181CPT1 [cytosol] => CoA [cytosol] + octadecenoylcarnitine(5) [cytosol]
   Genes: CPT1C

593. Transport of Octadecenoyl Coenzyme A into Mitochondrial Matrix (No3) (C181CPT1No3)
   0.0057438 prot_Q92523 [extracellular] + pmet_C181CPT1 [cytosol] => CoA [cytosol] + octadecenoylcarnitine(5) [cytosol]
   Genes: CPT1B

594. Carnitine O-Palmitoyltransferase (reversible) (No2) (C161CPT12_REVNo2)
   0.0057438 prot_Q8TCG5 [extracellular] + pmet_C161CPT12_REV [cytosol] => L-carnitine [cytosol] + (2E)-hexadecenoyl-CoA [cytosol]
   Genes: CPT1C

595. Carnitine O-Palmitoyltransferase (reversible) (No3) (C161CPT12_REVNo3)
   0.0057438 prot_Q92523 [extracellular] + pmet_C161CPT12_REV [cytosol] => L-carnitine [cytosol] + (2E)-hexadecenoyl-CoA [cytosol]
   Genes: CPT1B

596. Carnitine O-Palmitoyltransferase (No2) (C161CPT12No2)
   0.0057438 prot_Q8TCG5 [extracellular] + pmet_C161CPT12 [cytosol] => CoA [cytosol] + hexadecenoylcarnitine(9) [cytosol]
   Genes: CPT1C

597. Carnitine O-Palmitoyltransferase (No3) (C161CPT12No3)
   0.0057438 prot_Q92523 [extracellular] + pmet_C161CPT12 [cytosol] => CoA [cytosol] + hexadecenoylcarnitine(9) [cytosol]
   Genes: CPT1B

598. Production of Isovalerylcarnitine (reversible) (No2) (C50CPT1_REVNo2)
   0.0057438 prot_Q8TCG5 [extracellular] + pmet_C50CPT1_REV [cytosol] => L-carnitine [cytosol] + isovaleryl-CoA [cytosol]
   Genes: CPT1C

599. Production of Isovalerylcarnitine (reversible) (No3) (C50CPT1_REVNo3)
   0.0057438 prot_Q92523 [extracellular] + pmet_C50CPT1_REV [cytosol] => L-carnitine [cytosol] + isovaleryl-CoA [cytosol]
   Genes: CPT1B

600. Production of Isovalerylcarnitine (No2) (C50CPT1No2)
   0.0057438 prot_Q8TCG5 [extracellular] + pmet_C50CPT1 [cytosol] => CoA [cytosol] + Isovaleryl Carnitine [cytosol]
   Genes: CPT1C

601. Production of Isovalerylcarnitine (No3) (C50CPT1No3)
   0.0057438 prot_Q92523 [extracellular] + pmet_C50CPT1 [cytosol] => CoA [cytosol] + Isovaleryl Carnitine [cytosol]
   Genes: CPT1B

602. Aldehyde Dehydrogenase (Pristanal, NAD) (No1) (ALDD21No1)
   H2O [cytosol] + NAD+ [cytosol] + 2(S)-pristanal [cytosol] + 7.9365e-05 prot_P51648 [extracellular] => 2 H+ [cytosol] + NADH [cytosol] + pristanic acid [cytosol]
   Genes: ALDH3A2

603. Fatty-Acid- Coenzyme A Ligase (No1) (FACOAL191No1)
   ATP [cytosol] + CoA [cytosol] + pristanic acid [cytosol] + 0.0095785 prot_O14975 [extracellular] => AMP [cytosol] + PPi [cytosol] + Pristanoyl Coenzyme A [cytosol]
   Genes: SLC27A2

604. Beta Oxidation of Long Chain Fatty Acid (Odd Chain) (No1) (FAOXC170mNo1)
   7 CoA [mitochondria] + 7 FAD [mitochondria] + 7 H2O [mitochondria] + heptadecanoyl-CoA [mitochondria] + 7 NAD+ [mitochondria] + 1.4468e-05 prot_P11310 [extracellular] => 7 acetyl-CoA [mitochondria] + 7 FADH2 [mitochondria] + 7 H+ [mitochondria] + 7 NADH [mitochondria] + propanoyl-CoA [mitochondria]
   Genes: ACADM

605. Beta Oxidation of Fatty Acid (arm) (arm_FAOXC182806m)
   5 CoA + 3 FAD + 5 H2O + linoleoyl-CoA + 5 NAD+ => pmet_FAOXC182806m  (mitochondria)
   Genes: ACADM or ACADS

606. Beta Oxidation of Fatty Acid (No1) (FAOXC182806mNo1)
   1.4468e-05 prot_P11310 [extracellular] + pmet_FAOXC182806m [mitochondria] => 5 acetyl-CoA [mitochondria] + 3 FADH2 [mitochondria] + 5 H+ [mitochondria] + 5 NADH [mitochondria] + octanoyl-CoA [mitochondria]
   Genes: ACADM

607. Beta Oxidation of Fatty Acid (No2) (FAOXC182806mNo2)
   6.825e-06 prot_P16219 [extracellular] + pmet_FAOXC182806m [mitochondria] => 5 acetyl-CoA [mitochondria] + 3 FADH2 [mitochondria] + 5 H+ [mitochondria] + 5 NADH [mitochondria] + octanoyl-CoA [mitochondria]
   Genes: ACADS

608. Beta Oxidation of Fatty Acid (arm) (arm_FAOXC18280m)
   (6Z,9Z)-octadecadienoyl-CoA + 5 CoA + 3 FAD + 5 H2O + 5 NAD+ => pmet_FAOXC18280m  (mitochondria)
   Genes: ACADM or ACADS

609. Beta Oxidation of Fatty Acid (No1) (FAOXC18280mNo1)
   1.4468e-05 prot_P11310 [extracellular] + pmet_FAOXC18280m [mitochondria] => 5 acetyl-CoA [mitochondria] + 3 FADH2 [mitochondria] + 5 H+ [mitochondria] + 5 NADH [mitochondria] + octanoyl-CoA [mitochondria]
   Genes: ACADM

610. Beta Oxidation of Fatty Acid (No2) (FAOXC18280mNo2)
   6.825e-06 prot_P16219 [extracellular] + pmet_FAOXC18280m [mitochondria] => 5 acetyl-CoA [mitochondria] + 3 FADH2 [mitochondria] + 5 H+ [mitochondria] + 5 NADH [mitochondria] + octanoyl-CoA [mitochondria]
   Genes: ACADS

611. Beta Oxidation of Long Chain Fatty Acid (arm) (arm_FAOXC200180m)
   CoA + eicosanoyl-CoA + FAD + H2O + NAD+ => pmet_FAOXC200180m  (mitochondria)
   Genes: ACADM or ACADS

612. Beta Oxidation of Long Chain Fatty Acid (No1) (FAOXC200180mNo1)
   1.4468e-05 prot_P11310 [extracellular] + pmet_FAOXC200180m [mitochondria] => acetyl-CoA [mitochondria] + FADH2 [mitochondria] + H+ [mitochondria] + NADH [mitochondria] + stearoyl-CoA [mitochondria]
   Genes: ACADM

613. Beta Oxidation of Long Chain Fatty Acid (arm) (arm_FAOXC180)
   CoA + FAD + H2O + NAD+ + stearoyl-CoA => pmet_FAOXC180  (mitochondria)
   Genes: ACADM or ACADS

614. Beta Oxidation of Long Chain Fatty Acid (No1) (FAOXC180No1)
   1.4468e-05 prot_P11310 [extracellular] + pmet_FAOXC180 [mitochondria] => acetyl-CoA [mitochondria] + FADH2 [mitochondria] + H+ [mitochondria] + NADH [mitochondria] + palmitoyl-CoA [mitochondria]
   Genes: ACADM

615. Beta Oxidation of Long Chain Fatty Acid (No2) (FAOXC180No2)
   6.825e-06 prot_P16219 [extracellular] + pmet_FAOXC180 [mitochondria] => acetyl-CoA [mitochondria] + FADH2 [mitochondria] + H+ [mitochondria] + NADH [mitochondria] + palmitoyl-CoA [mitochondria]
   Genes: ACADS

616. Fatty Acid Beta Oxidation (C18->C18Oh), Mitochondrial (No1) (FAOXC18C18OHmNo1)
   FAD [mitochondria] + H2O [mitochondria] + stearoyl-CoA [mitochondria] + 2.3837e-06 prot_P49748 [extracellular] + 2.3837e-06 prot_P40939 [extracellular] => FADH2 [mitochondria] + (S)-3-Hydroxyoctadecanoyl Coenzyme A [mitochondria]
   Genes: ACADVL and HADHA

617. Beta Oxidation of Long Chain Fatty Acid (No2) (FAOXC200180mNo2)
   6.825e-06 prot_P16219 [extracellular] + pmet_FAOXC200180m [mitochondria] => acetyl-CoA [mitochondria] + FADH2 [mitochondria] + H+ [mitochondria] + NADH [mitochondria] + stearoyl-CoA [mitochondria]
   Genes: ACADS

618. Beta Oxidation of Fatty Acid (arm) (arm_FAOXC2031836m)
   CoA + dihomo-gamma-linolenoyl-CoA + FAD + H2O + NAD+ => pmet_FAOXC2031836m  (mitochondria)
   Genes: ACADM or ACADS

619. Beta Oxidation of Fatty Acid (No1) (FAOXC2031836mNo1)
   1.4468e-05 prot_P11310 [extracellular] + pmet_FAOXC2031836m [mitochondria] => acetyl-CoA [mitochondria] + FADH2 [mitochondria] + gamma-linolenoyl-CoA [mitochondria] + H+ [mitochondria] + NADH [mitochondria]
   Genes: ACADM

620. Beta Oxidation of Fatty Acid (arm) (arm_FAOXC183806m)
   5 CoA + gamma-linolenoyl-CoA + 5 H2O + 5 NAD+ + 2 O2 => pmet_FAOXC183806m  (mitochondria)
   Genes: ACADM or ACADS

621. Beta Oxidation of Fatty Acid (No1) (FAOXC183806mNo1)
   1.4468e-05 prot_P11310 [extracellular] + pmet_FAOXC183806m [mitochondria] => 5 acetyl-CoA [mitochondria] + 5 H+ [mitochondria] + 2 H2O2 [mitochondria] + 5 NADH [mitochondria] + octanoyl-CoA [mitochondria]
   Genes: ACADM

622. Beta Oxidation of Fatty Acid (No2) (FAOXC183806mNo2)
   6.825e-06 prot_P16219 [extracellular] + pmet_FAOXC183806m [mitochondria] => 5 acetyl-CoA [mitochondria] + 5 H+ [mitochondria] + 2 H2O2 [mitochondria] + 5 NADH [mitochondria] + octanoyl-CoA [mitochondria]
   Genes: ACADS

623. Fatty Acid Beta Oxidation (C18:3->C16:3), Mitochondrial (No1) (FAOXC183C163GmNo1)
   CoA [mitochondria] + FAD [mitochondria] + gamma-linolenoyl-CoA [mitochondria] + H2O [mitochondria] + NAD+ [mitochondria] + 6.825e-06 prot_P49748 [extracellular] + 6.825e-06 prot_P40939 [extracellular] + 6.825e-06 prot_P55084 [extracellular] => acetyl-CoA [mitochondria] + FADH2 [mitochondria] + H+ [mitochondria] + NADH [mitochondria] + 4,7,10-Hexadecatrienoyl Coenzyme A [mitochondria]
   Genes: ACADVL and HADHA and HADHB

624. Fatty Acid Beta Oxidation (C16:3->C16:4), Mitochondrial (No1) (FAOXC163C164GmNo1)
   FAD [mitochondria] + 4,7,10-Hexadecatrienoyl Coenzyme A [mitochondria] + 6.825e-06 prot_P49748 [extracellular] => FADH2 [mitochondria] + 2,4,7,10-Hexadecatetraenoyl Coenzyme A [mitochondria]
   Genes: ACADVL

625. Fatty Acid Beta Oxidation (C16:4->C16:3), Mitochondrial (No1) (FAOXC164GC163mNo1)
   H+ [mitochondria] + NADPH [mitochondria] + 2,4,7,10-Hexadecatetraenoyl Coenzyme A [mitochondria] + 2.924e-05 prot_Q16698 [extracellular] => NADP+ [mitochondria] + 3,7,10-Hexadecatrienoyl Coenzyme A [mitochondria]
   Genes: DECR1

626. Isomerization (C16:3), Mitochondrial (No1) (FAOXC163GmNo1)
   3,7,10-Hexadecatrienoyl Coenzyme A [mitochondria] + 1.0175e-05 prot_P42126 [extracellular] => 2,7,10-Hexadecatrienoyl Coenzyme A [mitochondria]
   Genes: ECI1

627. Fatty Acid Beta Oxidation (C16:3->C14:2), Mitochondrial (No1) (FAOXC163GC142mNo1)
   CoA [mitochondria] + H2O [mitochondria] + NAD+ [mitochondria] + 2,7,10-Hexadecatrienoyl Coenzyme A [mitochondria] + 1.8769e-05 prot_P40939 [extracellular] + 1.8769e-05 prot_P55084 [extracellular] => acetyl-CoA [mitochondria] + H+ [mitochondria] + NADH [mitochondria] + 5,8-Tetradecadienoyl Coenzyme A [mitochondria]
   Genes: HADHA and HADHB

628. Fatty Acid Beta Oxidation (C14:2->C12:2), Mitochondrial (No1) (FAOXC142C122mNo1)
   CoA [mitochondria] + FAD [mitochondria] + H2O [mitochondria] + NAD+ [mitochondria] + 5,8-Tetradecadienoyl Coenzyme A [mitochondria] + 6.825e-06 prot_P49748 [extracellular] + 6.825e-06 prot_P40939 [extracellular] + 6.825e-06 prot_P55084 [extracellular] => acetyl-CoA [mitochondria] + FADH2 [mitochondria] + H+ [mitochondria] + NADH [mitochondria] + 3,6-Dodecadienoyl Coenzyme A [mitochondria]
   Genes: ACADVL and HADHA and HADHB

629. Isomerization (C12:2), Mitochondrial (No1) (FAOXC122mNo1)
   3,6-Dodecadienoyl Coenzyme A [mitochondria] + 1.0175e-05 prot_P42126 [extracellular] => 2,6-Dodecadienoyl Coenzyme A [mitochondria]
   Genes: ECI1

630. Fatty Acid Beta Oxidation (C12:2->C10:1), Mitochondrial (No1) (FAOXC122C101mNo1)
   CoA [mitochondria] + H2O [mitochondria] + NAD+ [mitochondria] + 2,6-Dodecadienoyl Coenzyme A [mitochondria] + 1.5288e-07 prot_P30084 [extracellular] + 1.5288e-07 prot_Q16836 [extracellular] + 1.5288e-07 prot_P42765 [extracellular] => 4-cis-decenoyl-CoA [mitochondria] + acetyl-CoA [mitochondria] + H+ [mitochondria] + NADH [mitochondria]
   Genes: ECHS1 and HADH and ACAA2

631. Acyl Coenzyme A Oxidase (No1) (RE3626MNo1)
   4-cis-decenoyl-CoA [mitochondria] + O2 [mitochondria] + 12.8601 prot_Q15067 [extracellular] => 2-trans-4-cis-decadienoyl-CoA [mitochondria] + H2O2 [mitochondria]
   Genes: ACOX1

632. Reduction (C10:2->C10:1), Mitochondrial (No1) (FAOXC102C101mNo1)
   2-trans-4-cis-decadienoyl-CoA [mitochondria] + H+ [mitochondria] + NADPH [mitochondria] + 2.924e-05 prot_Q16698 [extracellular] => NADP+ [mitochondria] + trans-3-decenoyl-CoA [mitochondria]
   Genes: DECR1

633. Beta Oxidation of Fatty Acid (No2) (FAOXC2031836mNo2)
   6.825e-06 prot_P16219 [extracellular] + pmet_FAOXC2031836m [mitochondria] => acetyl-CoA [mitochondria] + FADH2 [mitochondria] + gamma-linolenoyl-CoA [mitochondria] + H+ [mitochondria] + NADH [mitochondria]
   Genes: ACADS